Reactions with no subsystem in an organism or community that the file does not name (part 2 of 2)
Subsystem of mutant_pgi (IdunBurgos/SteadierCom-Case-Studies), a genome-scale metabolic model of an organism or community that the file does not name. It holds 329 reactions and 13 genes.

175. 2,3-diaminopropionate exchange (EX_23dappa_e)
   2,3-diaminopropionate =>  (extracellular space)
   MetaNetX MNXR94728

176. Cadmium exchange (EX_cd2_e)
   Cadmium =>  (extracellular space)
   Rhea 28709, 28708; MetaNetX MNXR96499

177. Enterochelin exchange (EX_enter_e)
   Enterochelin =>  (extracellular space)
   MetaNetX MNXR123417

178. Ferrichrome minus Fe(III) exchange (EX_fecrm_un_e)
   Ferrichrome minus Fe(III) =>  (extracellular space)
   MetaNetX MNXR142964

179. Cys-Gly exchange (EX_cgly_e)
   Cys Gly =>  (extracellular space)
   MetaNetX MNXR96658

180. Chitobiose exchange (EX_chtbs_e)
   N,N'-diacetylchitobiose =>  (extracellular space)
   MetaNetX MNXR138171

181. GMP exchange (EX_gmp_e)
   GMP =>  (extracellular space)
   MetaNetX MNXR100386

182. Hydrogen peroxide exchange (EX_h2o2_e)
   Hydrogen peroxide =>  (extracellular space)
   MetaNetX MNXR98640

183. UMP exchange (EX_ump_e)
   UMP =>  (extracellular space)
   Rhea 27927, 27929; MetaNetX MNXR105127

184. Pyridoxamine exchange (EX_pydam_e)
   Pyridoxamine =>  (extracellular space)
   Rhea 28468, 28467; MetaNetX MNXR103358

185. Fructoselysine exchange (EX_frulys_e)
   Fructoselysine =>  (extracellular space)
   Rhea 28457, 28455; MetaNetX MNXR99657

186. Phosphoethanolamine KDO(2)-lipid (A) exchange (EX_enlipa_e)
   Phosphoethanolamine KDO(2)-lipid (A) =>  (extracellular space)
   MetaNetX MNXR97923

187. Hepta-acylated core oligosaccharide lipid A (E. coli) exchange (EX_hacolipa_e)
   Hepta-acylated core oligosaccharide lipid A (E. coli) =>  (extracellular space)
   MetaNetX MNXR143008

188. Ethanolamine exchange (EX_etha_e)
   Ethanolamine =>  (extracellular space)
   Rhea 32750, 32749; MetaNetX MNXR97974

189. Hexadecanoate (n-C16:0) exchange (EX_hdca_e)
   Hexadecanoate (n-C16:0) =>  (extracellular space)
   Rhea 45257, 45256; MetaNetX MNXR99101

190. D-Glucarate exchange (EX_glcr_e)
   D-Glucarate =>  (extracellular space)
   Rhea 28477, 28476; MetaNetX MNXR100222

191. H2O exchange (EX_h2o_e)
   H2O =>  (extracellular space)
   Rhea 29668, 29669; MetaNetX MNXR98641

192. D-Alanine exchange (EX_ala__D_e)
   D-Alanine =>  (extracellular space)
   MetaNetX MNXR95702

193. D-Mannitol exchange (EX_mnl_e)
   D-Mannitol =>  (extracellular space)
   MetaNetX MNXR101678

194. Maltose exchange (EX_malt_e)
   Maltose =>  (extracellular space)
   Rhea 33173, 33172; MetaNetX MNXR101364

195. (R)-Pantothenate exchange (EX_pnto__R_e)
   (R)-Pantothenate <=>  (extracellular space)
   Rhea 34978, 34975; MetaNetX MNXR103051

196. L-Asparagine exchange (EX_asn__L_e)
   L-Asparagine =>  (extracellular space)
   MetaNetX MNXR96069

197. Citrate exchange (EX_cit_e)
   Citrate =>  (extracellular space)
   Rhea 33184, 33186; MetaNetX MNXR96756

198. Nitrite exchange (EX_no2_e)
   Nitrite =>  (extracellular space)
   Rhea 28983, 28986; MetaNetX MNXR101912

199. D-Glucosamine exchange (EX_gam_e)
   D-Glucosamine =>  (extracellular space)
   MetaNetX MNXR100035

200. Myo-Inositol exchange (EX_inost_e)
   Myo-Inositol =>  (extracellular space)
   Rhea 32867, 32869; MetaNetX MNXR100848

201. Molybdate exchange (EX_mobd_e)
   Molybdate =>  (extracellular space)
   Rhea 34909, 34907; MetaNetX MNXR101690

202. Sulfate exchange (EX_so4_e)
   Sulfate =>  (extracellular space)
   Rhea 34983, 34984; MetaNetX MNXR104469

203. L-Phenylalanine exchange (EX_phe__L_e)
   L-Phenylalanine =>  (extracellular space)
   Rhea 27952, 27951; MetaNetX MNXR102637

204. L-Threonine exchange (EX_thr__L_e)
   L-Threonine =>  (extracellular space)
   Rhea 35022, 35020; MetaNetX MNXR104852

205. Uridine exchange (EX_uri_e)
   Uridine =>  (extracellular space)
   MetaNetX MNXR105165

206. Ammonia exchange (EX_nh4_e)
   Ammonium =>  (extracellular space)
   Rhea 28749, 28748; MetaNetX MNXR101950

207. Dodecanoate (n-C12:0) exchange (EX_ddca_e)
   Dodecanoate (n-C12:0) =>  (extracellular space)
   MetaNetX MNXR97211

208. Alpha-D-Ribose 5-phosphate exchange (EX_r5p_e)
   Alpha-D-Ribose 5-phosphate =>  (extracellular space)
   MetaNetX MNXR103411

209. Glycerol 2-phosphate exchange (EX_glyc2p_e)
   Glycerol 2-phosphate =>  (extracellular space)
   MetaNetX MNXR100319

210. Hepta-acylated KDO(2)-lipid (A) exchange (EX_halipa_e)
   Hepta-acylated KDO(2)-lipid (A) =>  (extracellular space)
   MetaNetX MNXR143009

211. CMP exchange (EX_cmp_e)
   CMP =>  (extracellular space)
   MetaNetX MNXR96806

212. Maltohexaose exchange (EX_malthx_e)
   Maltohexaose =>  (extracellular space)
   MetaNetX MNXR101354

213. Cytosine exchange (EX_csn_e)
   Cytosine =>  (extracellular space)
   MetaNetX MNXR96928

214. Ethanol exchange (EX_etoh_e)
   Ethanol =>  (extracellular space)
   Rhea 35269, 35267; MetaNetX MNXR97980

215. Sn-Glycero-3-phosphoethanolamine exchange (EX_g3pe_e)
   Sn-Glycero-3-phosphoethanolamine =>  (extracellular space)
   MetaNetX MNXR99884

216. Phenylacetaldehyde exchange (EX_pacald_e)
   Phenylacetaldehyde =>  (extracellular space)
   MetaNetX MNXR102312

217. L-Histidine exchange (EX_his__L_e)
   L-Histidine =>  (extracellular space)
   MetaNetX MNXR100649

218. K+ exchange (EX_k_e)
   Potassium =>  (extracellular space)
   Rhea 29463, 29464; MetaNetX MNXR100950

219. Sodium exchange (EX_na1_e)
   Sodium =>  (extracellular space)
   Rhea 34963, 34966; MetaNetX MNXR101804

220. Dimethyl sulfoxide exchange (EX_dmso_e)
   Dimethyl sulfoxide =>  (extracellular space)
   Rhea 29700, 29701; MetaNetX MNXR97533

221. (S)-Propane-1,2-diol exchange (EX_12ppd__S_e)
   (S)-Propane-1,2-diol =>  (extracellular space)
   MetaNetX MNXR94684

222. Phenylpropanoate exchange (EX_pppn_e)
   Phenylpropanoate =>  (extracellular space)
   Rhea 29748, 29750; MetaNetX MNXR103136

223. N-Acetyl-D-glucosamine 1-phosphate exchange (EX_acgam1p_e)
   N-Acetyl-D-glucosamine 1-phosphate =>  (extracellular space)
   MetaNetX MNXR95246

224. Galactitol exchange (EX_galt_e)
   Galactitol =>  (extracellular space)
   Rhea 33146, 33144; MetaNetX MNXR100019

225. D-Glucuronate 1-phosphate exchange (EX_glcur1p_e)
   D-Glucuronate 1-phosphate =>  (extracellular space)
   MetaNetX MNXR100231

226. L-Threonine O-3-phosphate exchange (EX_thrp_e)
   L-Threonine O-3-phosphate =>  (extracellular space)
   MetaNetX MNXR104845

227. Formaldehyde exchange (EX_fald_e)
   Formaldehyde =>  (extracellular space)
   MetaNetX MNXR99238

228. Pyridoxine exchange (EX_pydxn_e)
   Pyridoxine =>  (extracellular space)
   Rhea 28472, 28470; MetaNetX MNXR103364

229. N-Acetyl-D-galactosamine exchange (EX_acgal_e)
   N-Acetyl-D-galactosamine =>  (extracellular space)
   MetaNetX MNXR95244

230. Sulfur dioxide exchange (EX_so2_e)
   Sulfur dioxide =>  (extracellular space)
   MetaNetX MNXR104456

231. Dimethyl sulfide exchange (EX_dms_e)
   Dimethyl sulfide =>  (extracellular space)
   MetaNetX MNXR97534

232. N-Acetyl-D-galactosamine 1-phosphate exchange (EX_acgal1p_e)
   N-Acetyl-D-galactosamine 1-phosphate =>  (extracellular space)
   MetaNetX MNXR95234

233. Hydrogen cyanide exchange (EX_cyan_e)
   Hydrogen cyanide =>  (extracellular space)
   MetaNetX MNXR96957

234. Phosphotyrosine exchange (EX_tyrp_e)
   Phosphotyrosine =>  (extracellular space)
   MetaNetX MNXR104999

235. UDP-N-acetyl-D-glucosamine exchange (EX_uacgam_e)
   UDP-N-acetyl-D-glucosamine =>  (extracellular space)
   MetaNetX MNXR105021

236. UDP-N-acetyl-D-galactosamine exchange (EX_udpacgal_e)
   UDP-N-acetyl-D-galactosamine =>  (extracellular space)
   MetaNetX MNXR105046

237. UDPglucose exchange (EX_udpg_e)
   UDPglucose =>  (extracellular space)
   MetaNetX MNXR143086

238. UDPgalactose exchange (EX_udpgal_e)
   UDPgalactose =>  (extracellular space)
   MetaNetX MNXR105061

239. UDP-D-glucuronate exchange (EX_udpglcur_e)
   UDP-D-glucuronate =>  (extracellular space)
   MetaNetX MNXR105066

240. 1,4-alpha-D-glucan exchange (EX_14glucan_e), EC 2.4.1.161
   1,4-alpha-D-glucan =>  (extracellular space)
   MetaNetX MNXR94694

241. O-Phospho-L-serine exchange (EX_pser__L_e)
   O-Phospho-L-serine =>  (extracellular space)
   MetaNetX MNXR103246

242. Xanthosine 5'-phosphate exchange (EX_xmp_e)
   Xanthosine 5'-phosphate =>  (extracellular space)
   MetaNetX MNXR105231

243. DAMP exchange (EX_damp_e)
   DAMP =>  (extracellular space)
   MetaNetX MNXR97136

244. DIMP exchange (EX_dimp_e)
   DIMP C10H12N4O7P =>  (extracellular space)
   MetaNetX MNXR97463

245. Thiocyanate exchange (EX_tcynt_e)
   Thiocyanate =>  (extracellular space)
   MetaNetX MNXR104749

246. Ferric 2,3-dihydroxybenzoylserine exchange (EX_fe3dhbzs_e)
   Ferric 2,3-dihydroxybenzoylserine =>  (extracellular space)
   MetaNetX MNXR142960

247. Ferroxamine minus Fe(3) exchange (EX_feoxam_un_e)
   Ferroxamine minus Fe(3) =>  (extracellular space)
   MetaNetX MNXR142966

248. Sn-Glycero-3-phosphocholine exchange (EX_g3pc_e)
   Sn-Glycero-3-phosphocholine =>  (extracellular space)
   Rhea 32912, 32911; MetaNetX MNXR99874

249. Glycerophosphoglycerol exchange (EX_g3pg_e)
   Glycerophosphoglycerol =>  (extracellular space)
   MetaNetX MNXR99886

250. Sn-Glycero-3-phospho-1-inositol exchange (EX_g3pi_e)
   Sn-Glycero-3-phospho-1-inositol =>  (extracellular space)
   Rhea 32918, 32917; MetaNetX MNXR99888

251. Glycerophosphoserine exchange (EX_g3ps_e)
   Glycerophosphoserine =>  (extracellular space)
   MetaNetX MNXR99893

252. Phenethylamine exchange (EX_peamn_e)
   Phenethylamine =>  (extracellular space)
   Rhea 29745, 29744; MetaNetX MNXR102462

253. 3,4-Dihydroxyphenylacetaldehyde exchange (EX_34dhpac_e)
   3,4-Dihydroxyphenylacetaldehyde =>  (extracellular space)
   MetaNetX MNXR94848

254. L-Cysteine exchange (EX_cys__L_e)
   L-Cysteine =>  (extracellular space)
   Rhea 29655, 29656; MetaNetX MNXR97029

255. Guanosine exchange (EX_gsn_e)
   Guanosine =>  (extracellular space)
   MetaNetX MNXR100433

256. Orotate exchange (EX_orot_e)
   Orotate =>  (extracellular space)
   MetaNetX MNXR102230

257. 2(alpha-D-Mannosyl)-D-glycerate exchange (EX_manglyc_e)
   2(alpha-D-Mannosyl)-D-glycerate =>  (extracellular space)
   MetaNetX MNXR101395

258. L-methionine-R-sulfoxide exchange (EX_metsox_R__L_e)
   L-methionine-R-sulfoxide =>  (extracellular space)
   MetaNetX MNXR138593

259. Chloride exchange (EX_cl_e)
   Chloride =>  (extracellular space)
   Rhea 29823, 29824; MetaNetX MNXR96797

260. DGMP exchange (EX_dgmp_e)
   DGMP =>  (extracellular space)
   MetaNetX MNXR97322

261. 4-Hydroxyphenylacetaldehyde exchange (EX_4hoxpacd_e)
   4-Hydroxyphenylacetaldehyde =>  (extracellular space)
   MetaNetX MNXR95017

262. 3-(3-hydroxy-phenyl)propionate exchange (EX_3hpppn_e)
   3-(3-hydroxy-phenyl)propionate =>  (extracellular space)
   MetaNetX MNXR100697

263. D-Mannose 6-phosphate exchange (EX_man6p_e)
   D-Mannose 6-phosphate =>  (extracellular space)
   MetaNetX MNXR101385

264. Thiosulfate exchange (EX_tsul_e)
   Thiosulfate =>  (extracellular space)
   Rhea 32808, 32810; MetaNetX MNXR104966

265. Nitrous oxide exchange (EX_n2o_e)
   Nitrous oxide =>  (extracellular space)
   MetaNetX MNXR101797

266. Maltotetraose exchange (EX_maltttr_e)
   Maltotetraose =>  (extracellular space)
   MetaNetX MNXR101361

267. D-Alanyl-D-alanine exchange (EX_alaala_e)
   D-Alanyl-D-alanine =>  (extracellular space)
   MetaNetX MNXR95679

268. DTMP exchange (EX_dtmp_e)
   DTMP =>  (extracellular space)
   MetaNetX MNXR97806

269. Lipoate exchange (EX_lipoate_e)
   Lipoate =>  (extracellular space)
   Rhea 29755, 29758; MetaNetX MNXR101092

270. Pyridoxal exchange (EX_pydx_e)
   Pyridoxal =>  (extracellular space)
   Rhea 28462, 28465; MetaNetX MNXR103370

271. D-Glucose 1-phosphate exchange (EX_g1p_e)
   D-Glucose 1-phosphate =>  (extracellular space)
   MetaNetX MNXR99849

272. DsbC:glutathione thiotransferase (DSBCGT)
   Protein disulfide isomerase II (oxidized) + 2 Reduced glutathione => Protein disulfide isomerase II (reduced) + Oxidized glutathione  (periplasm)
   Genes: dsbC
   MetaNetX MNXR97793

273. DsbG:glutathione thiotransferase (DSBGGT)
   Periplasmic disulfide isomerase/thiol-disulphide oxidase (oxidized) + 2 Reduced glutathione => Periplasmic disulfide isomerase/thiol-disulphide oxidase (reduced) + Oxidized glutathione  (periplasm)
   Genes: dsbG
   MetaNetX MNXR97795

274. O2 exchange (EX_o2_e)
   O2 =>  (extracellular space)
   MetaNetX MNXR102090

275. L-Prolinylglycine exchange (EX_progly_e)
   L-Prolinylglycine =>  (extracellular space)
   MetaNetX MNXR103191

276. Beta D-Galactose exchange (EX_gal_bD_e)
   Beta D-Galactose =>  (extracellular space)
   MetaNetX MNXR99953

277. DUMP exchange (EX_dump_e)
   DUMP =>  (extracellular space)
   MetaNetX MNXR97813

278. (R)-Propane-1,2-diol exchange (EX_12ppd__R_e)
   (R)-Propane-1,2-diol =>  (extracellular space)
   MetaNetX MNXR94683

279. Superoxide anion exchange (EX_o2s_e)
   Superoxide anion =>  (extracellular space)
   MetaNetX MNXR102089

280. Alpha-D-Galactose 1-phosphate exchange (EX_gal1p_e)
   Alpha-D-Galactose 1-phosphate =>  (extracellular space)
   MetaNetX MNXR99923

281. DCMP exchange (EX_dcmp_e)
   DCMP =>  (extracellular space)
   MetaNetX MNXR97186

282. 2',3'-Cyclic CMP exchange (EX_23ccmp_e)
   2',3'-Cyclic CMP =>  (extracellular space)
   MetaNetX MNXR94720

283. 3'-cmp exchange (EX_3cmp_e)
   3 CMP =>  (extracellular space)
   MetaNetX MNXR94861

284. DsbD reductase (DSBDR)
   Fused thiol:disulfide interchange protein (oxidized) + Reduced thioredoxin => Fused thiol:disulfide interchange protein (reduced) + Oxidized thioredoxin  (cytosol)
   Genes: (trxC and dsbD) or (trxA and dsbD)
   MetaNetX MNXR97794

285. Urate exchange (EX_urate_e)
   Urate =>  (extracellular space)
   MetaNetX MNXR105145

286. Shikimate exchange (EX_skm_e)
   Shikimate =>  (extracellular space)
   MetaNetX MNXR104394

287. Coprogen unloaded (no Fe(III)) exchange (EX_cpgn_un_e)
   Coprogen unloaded (no Fe(III)) =>  (extracellular space)
   MetaNetX MNXR142943

288. Silver exchange (EX_ag_e)
   Silver =>  (extracellular space)
   MetaNetX MNXR142917

289. D-Cysteine exchange (EX_cys__D_e)
   D-Cysteine =>  (extracellular space)
   MetaNetX MNXR96997

290. O-Acetyl-L-serine exchange (EX_acser_e)
   O-Acetyl-L-serine =>  (extracellular space)
   Rhea 29659, 29660; MetaNetX MNXR95416

291. Cu+ exchange (EX_cu_e)
   Cu+ =>  (extracellular space)
   MetaNetX MNXR96954

292. Aerobactin minus Fe3 exchange (EX_arbtn_e)
   Aerobactin minus Fe3 =>  (extracellular space)
   MetaNetX MNXR142929

293. NADH peroxidase (NADHPO), EC 1.11.1.1
   Hydrogen peroxide + H+ + Nicotinamide adenine dinucleotide - reduced => 2 H2O + Nicotinamide adenine dinucleotide  (cytosol)
   Genes: ahpF and ahpC
   Rhea 18510, 18511; KEGG R00090; MetaNetX MNXR101879

294. Dopamine exchange (EX_dopa_e)
   Dopamine =>  (extracellular space)
   MetaNetX MNXR97758

295. D-tartrate exchange (EX_tartr__D_e)
   D-tartrate =>  (extracellular space)
   Rhea 35199, 35200; MetaNetX MNXR104722

296. L-Galactonate exchange (EX_galctn__L_e)
   L-Galactonate =>  (extracellular space)
   MetaNetX MNXR99959

297. L-Homoserine exchange (EX_hom__L_e)
   L-Homoserine =>  (extracellular space)
   MetaNetX MNXR100678

298. Tungstate exchange (EX_tungs_e)
   Tungstate =>  (extracellular space)
   Rhea 32842, 32841; MetaNetX MNXR104979

299. D-carnitine exchange (EX_crn__D_e)
   D-Carnitine =>  (extracellular space)
   Rhea 35067, 35068; MetaNetX MNXR96904

300. L-alanine-D-glutamate-meso-2,6-diaminoheptanedioate-D-alanine exchange (EX_LalaDgluMdapDala_e)
   L-alanine-D-glutamate-meso-2,6-diaminoheptanedioate-D-alanine =>  (extracellular space)
   MetaNetX MNXR95051

301. 5-Dehydro-D-gluconate exchange (EX_5dglcn_e)
   5-Dehydro-D-gluconate =>  (extracellular space)
   MetaNetX MNXR95067

302. L-alanine-D-glutamate-meso-2,6-diaminoheptanedioate exchange (EX_LalaDgluMdap_e)
   L-alanine-D-glutamate-meso-2,6-diaminoheptanedioate =>  (extracellular space)
   MetaNetX MNXR94971

303. Psicoselysine exchange (EX_psclys_e)
   Psicoselysine =>  (extracellular space)
   Rhea 28450, 28453; MetaNetX MNXR103228

304. N-Acetyl-D-glucosamine(anhydrous)N-Acetylmuramic acid exchange (EX_anhgm_e)
   N-Acetyl-D-glucosamine(anhydrous)N-Acetylmuramic acid =>  (extracellular space)
   MetaNetX MNXR95839

305. Propanal exchange (EX_ppal_e)
   Propanal =>  (extracellular space)
   MetaNetX MNXR103071

306. Selenite exchange (EX_slnt_e)
   Selenite =>  (extracellular space)
   Rhea 34894, 34891; MetaNetX MNXR104325

307. L-alanine-D-glutamate exchange (EX_LalaDglu_e)
   L-alanine-D-glutamate =>  (extracellular space)
   Rhea 35127, 35128; MetaNetX MNXR101003

308. 5-Methylthio-D-ribose exchange (EX_5mtr_e)
   5-Methylthio-D-ribose =>  (extracellular space)
   Rhea 34955, 34958; MetaNetX MNXR95091

309. L-alanine-L-glutamate exchange (EX_LalaLglu_e)
   L-alanine-L-glutamate =>  (extracellular space)
   Rhea 35136, 35137; MetaNetX MNXR101005

310. Tetracycline exchange (EX_ttrcyc_e)
   Tetracycline =>  (extracellular space)
   Rhea 35242, 35240; MetaNetX MNXR104976

311. Minocycline exchange (EX_mincyc_e)
   Minocycline =>  (extracellular space)
   Rhea 35168, 35167; MetaNetX MNXR101582

312. Arbutin exchange (EX_arbt_e)
   Arbutin =>  (extracellular space)
   Rhea 35024, 35025; MetaNetX MNXR95933

313. D-Xylonate exchange (EX_dxylnt_e)
   D-Xylonate =>  (extracellular space)

314. (2R,4S)-2-methyl-2,3,3,4-tetrahydroxytetrahydrofuran exchange (EX_mththf_e)
   (2R,4S)-2-methyl-2,3,3,4-tetrahydroxytetrahydrofuran =>  (extracellular space)

315. Tellurite methyltransferase (TEO2M)
   S-Adenosyl-L-methionine + Tellurite => S-Adenosyl-L-homocysteine + Methanetelluronate  (cytosol)
   Genes: tehB

316. Doxorubicin exchange (EX_doxrbcn_e)
   Doxorubicin =>  (extracellular space)
   Rhea 35079, 35081; MetaNetX MNXR97760

317. 2,3-Dihydroxypropane-1-sulfonate exchange (EX_dhps_e)
   2,3-Dihydroxypropane-1-sulfonate =>  (extracellular space)

318. Cesium ion exchange (EX_cs1_e)
   Cesium ion =>  (extracellular space)

319. Fusidic acid exchange (EX_fusa_e)
   Fusidic acid =>  (extracellular space)
   Rhea 35106, 35105; MetaNetX MNXR99717

320. Methylphosphonic acid exchange (EX_mepn_e)
   Methylphosphonic acid =>  (extracellular space)

321. Chloramphenicol exchange (EX_cm_e)
   Chloramphenicol =>  (extracellular space)
   Rhea 35288, 35290; MetaNetX MNXR96808

322. Novobiocin exchange (EX_novbcn_e)
   Novobiocin =>  (extracellular space)
   Rhea 35178, 35176; MetaNetX MNXR102008

323. 2-Deoxy-D-glucose exchange (EX_2dglc_e)
   2 Deoxy D glucose =>  (extracellular space)

324. Sulphoquinovose exchange (EX_sq_e)
   Sulphoquinovose =>  (extracellular space)

325. 4-aminobenzoyl-glutamate exchange (EX_4abzglu_e)
   4-aminobenzoyl-glutamate =>  (extracellular space)

326. Rifampin exchange (EX_rfamp_e)
   Rifampin =>  (extracellular space)
   Rhea 35234, 35231; MetaNetX MNXR104014

327. 1-O-methyl-Beta-D-glucuronate exchange (EX_metglcur_e)
   1-O-methyl-Beta-D-glucuronate =>  (extracellular space)

328. Quinate exchange (EX_quin_e)
   Quinate =>  (extracellular space)
   Rhea 35197, 35195; MetaNetX MNXR103397

329. 3-Hydroxypropanoate exchange (EX_3hpp_e)
   3-Hydroxypropanoate =>  (extracellular space)
   Rhea 34951, 34953; MetaNetX MNXR94904